A KEGG organism pathway
Organism: Bifidobacterium crudilactis UW_FK_BIF1_1
Derived from the reference map by orthology, which does not show that the pathway is active here.
Only part of this genome's gene assignments is listed here.

Reaction sequence 1 (genes listed for only part of it):
Step 1: D-Fructose 6-phosphate <=> D-Glucosamine 6-phosphate. Reaction R00768.
Step 2: D-Glucosamine 6-phosphate <=> alpha-D-Glucosamine 1-phosphate. Reaction R02060.
Step 3: alpha-D-Glucosamine 1-phosphate <=> N-Acetyl-alpha-D-glucosamine 1-phosphate. Acetyl-CoA + alpha-D-Glucosamine 1-phosphate <=> CoA + N-Acetyl-alpha-D-glucosamine 1-phosphate (R05332, EC 2.3.1.157). Catalysed by bifunctional UDP-N-acetylglucosamine pyrophosphorylase / glucosamine-1-phosphate N-acetyltransferase: glmU (ACFWT0_01515).
Step 4: N-Acetyl-alpha-D-glucosamine 1-phosphate <=> UDP-N-acetyl-alpha-D-glucosamine. UTP + N-Acetyl-alpha-D-glucosamine 1-phosphate <=> Diphosphate + UDP-N-acetyl-alpha-D-glucosamine (R00416, EC 2.7.7.23). Catalysed by bifunctional UDP-N-acetylglucosamine pyrophosphorylase / glucosamine-1-phosphate N-acetyltransferase: glmU.

Reaction sequence 2 (genes listed for only part of it):
Step 1: Glycerone phosphate <=> D-Glyceraldehyde 3-phosphate. D-Glyceraldehyde 3-phosphate <=> Glycerone phosphate (R01015, EC 5.3.1.1). Catalysed by triosephosphate isomerase (TIM): tpiA (ACFWT0_02550).
Step 2: D-Glyceraldehyde 3-phosphate <=> 3-Phospho-D-glyceroyl phosphate. D-Glyceraldehyde 3-phosphate + Orthophosphate + NAD+ <=> 3-Phospho-D-glyceroyl phosphate + NADH + H+ (R01061, EC 1.2.1.12). Catalysed by glyceraldehyde 3-phosphate dehydrogenase (phosphorylating): gap (ACFWT0_03965).
Step 3: 3-Phospho-D-glyceroyl phosphate <=> 3-Phospho-D-glycerate. Reaction R01512.
Step 4: 3-Phospho-D-glycerate <=> 2-Phospho-D-glycerate. 2-Phospho-D-glycerate <=> 3-Phospho-D-glycerate (R01518, EC 5.4.2.11). Catalysed by 2,3-bisphosphoglycerate-dependent phosphoglycerate mutase: gpmA (ACFWT0_00100).
Step 5: 2-Phospho-D-glycerate <=> Phosphoenolpyruvate. Reaction R00658.
Step 6: Phosphoenolpyruvate <=> Pyruvate. ATP + Pyruvate <=> ADP + Phosphoenolpyruvate (R00200, EC 2.7.1.40). Catalysed by pyruvate kinase: pyk (ACFWT0_03020).

Further reactions:
- Acetaldehyde <=> Acetyl-CoA. Acetaldehyde + CoA + NAD+ <=> Acetyl-CoA + NADH + H+ (R00228, EC 1.2.1.10). Catalysed by acetaldehyde dehydrogenase / alcohol dehydrogenase: adhE (ACFWT0_10130).
- Succinate <=> Succinyl-CoA. ATP + Succinate + CoA <=> ADP + Orthophosphate + Succinyl-CoA (R00405, EC 6.2.1.5). Catalysed by succinyl-CoA synthetase alpha subunit: sucD (ACFWT0_02370); succinyl-CoA synthetase beta subunit: sucC (ACFWT0_02375).
- 2-Oxoglutarate <=> L-Glutamate. L-Glutamate + NADP+ + H2O <=> 2-Oxoglutarate + Ammonia + NADPH + H+ (R00248, EC 1.4.1.13). Catalysed by glutamate synthase (NADPH) large chain: gltB (ACFWT0_02705).
- D-Ribose 5-phosphate <=> D-Ribulose 5-phosphate (R01056, EC 5.3.1.6). Catalysed by ribose 5-phosphate isomerase A: rpiA (ACFWT0_10405).
- L-Methionine <=> S-Adenosyl-L-methionine. Orthophosphate + Diphosphate + S-Adenosyl-L-methionine <=> ATP + L-Methionine + H2O (R00177, EC 2.5.1.6). Catalysed by S-adenosylmethionine synthetase: metK (ACFWT0_01035).
- 5'-Methylthioadenosine <=> 5-Methylthio-D-ribose. 5'-Methylthioadenosine + H2O <=> Adenine + 5-Methylthio-D-ribose (R01401, EC 3.2.2.9). Catalysed by adenosylhomocysteine nucleosidase: mtnN (ACFWT0_09905).
- 5-Phospho-alpha-D-ribose 1-diphosphate + L-Glutamine <=> 5-Phosphoribosylamine. 5-Phosphoribosylamine + Diphosphate + L-Glutamate <=> L-Glutamine + 5-Phospho-alpha-D-ribose 1-diphosphate + H2O (R01072, EC 2.4.2.14). Catalysed by amidophosphoribosyltransferase: purF (ACFWT0_00770).
- Pyruvate <=> (S)-2-Acetolactate. (S)-2-Acetolactate + CO2 <=> 2 Pyruvate (R00226, EC 2.2.1.6). Catalysed by acetolactate synthase I/III small subunit: ilvN (ACFWT0_05620).
- 2-Oxobutanoate <=> (S)-2-Aceto-2-hydroxybutanoate. Pyruvate + 2-Oxobutanoate <=> (S)-2-Aceto-2-hydroxybutanoate + CO2 (R08648, EC 2.2.1.6). Catalysed by acetolactate synthase I/III small subunit: ilvN.
- L-Glutamate <=> L-Glutamyl-tRNA(Glu). tRNA(Glu) + L-Glutamate + ATP <=> L-Glutamyl-tRNA(Glu) + Diphosphate + AMP (R05578, EC 6.1.1.17). Catalysed by glutamyl-tRNA synthetase: gltX (ACFWT0_05990).
- (2S,4S)-4-Hydroxy-2,3,4,5-tetrahydrodipicolinate <=> 2,3,4,5-Tetrahydrodipicolinate. 2,3,4,5-Tetrahydrodipicolinate + NAD+ + H2O <=> (2S,4S)-4-Hydroxy-2,3,4,5-tetrahydrodipicolinate + NADH + H+ (R04198, EC 1.17.1.8). Catalysed by 4-hydroxy-tetrahydrodipicolinate reductase: dapB (ACFWT0_05145).
- (2S,4S)-4-Hydroxy-2,3,4,5-tetrahydrodipicolinate <=> 2,3,4,5-Tetrahydrodipicolinate. 2,3,4,5-Tetrahydrodipicolinate + NADP+ + H2O <=> (2S,4S)-4-Hydroxy-2,3,4,5-tetrahydrodipicolinate + NADPH + H+ (R04199, EC 1.17.1.8). Catalysed by 4-hydroxy-tetrahydrodipicolinate reductase: dapB.
- 2,3,4,5-Tetrahydrodipicolinate <=> N-Succinyl-2-L-amino-6-oxoheptanedioate. Succinyl-CoA + 2,3,4,5-Tetrahydrodipicolinate + H2O <=> CoA + N-Succinyl-2-L-amino-6-oxoheptanedioate (R04365, EC 2.3.1.117). Catalysed by 2,3,4,5-tetrahydropyridine-2,6-dicarboxylate N-succinyltransferase: dapD (ACFWT0_00460).
- N-Acetyl-L-glutamate <=> N-Acetyl-L-glutamate 5-phosphate. ATP + N-Acetyl-L-glutamate <=> ADP + N-Acetyl-L-glutamate 5-phosphate (R02649, EC 2.7.2.8). Catalysed by acetylglutamate kinase: argB (ACFWT0_01385).
- S-Adenosyl-L-homocysteine <=> S-Ribosyl-L-homocysteine. S-Adenosyl-L-homocysteine + H2O <=> S-Ribosyl-L-homocysteine + Adenine (R00194, EC 3.2.2.9). Catalysed by adenosylhomocysteine nucleosidase: mtnN.
- dTMP <=> dTDP. ATP + dTMP <=> ADP + dTDP (R02094, EC 2.7.4.9). Catalysed by dTMP kinase: tmk (ACFWT0_08770).
- Xanthosine 5'-phosphate <=> GMP. ATP + Xanthosine 5'-phosphate + Ammonia <=> AMP + Diphosphate + GMP (R01230, EC 6.3.5.2). Catalysed by GMP synthase (glutamine-hydrolysing): guaA (ACFWT0_02925).
- Xanthosine 5'-phosphate <=> GMP. ATP + Xanthosine 5'-phosphate + L-Glutamine + H2O <=> AMP + Diphosphate + GMP + L-Glutamate (R01231, EC 6.3.5.2). Catalysed by GMP synthase (glutamine-hydrolysing): guaA.
- UDP-alpha-D-galactose <=> UDP-glucose. UDP-glucose <=> UDP-alpha-D-galactose (R00291, EC 5.1.3.2). Catalysed by UDP-glucose 4-epimerase: galE (ACFWT0_00225).
- alpha-D-Glucose 6-phosphate <=> D-Glucose 1-phosphate. D-Glucose 1-phosphate <=> alpha-D-Glucose 6-phosphate (R00959, EC 5.4.2.2). Catalysed by phosphoglucomutase: pgm (ACFWT0_10415).
- Starch <=> D-Glucose 1-phosphate. Starch + Orthophosphate <=> Amylose + D-Glucose 1-phosphate (R02111, EC 2.4.1.1). Catalysed by 4-alpha-glucanotransferase: malQ (ACFWT0_10115).
- D-Glucose 1-phosphate <=> D-Glucose 6-phosphate (R08639, EC 5.4.2.2). Catalysed by phosphoglucomutase: pgm.
- D-Ribose 5-phosphate + D-Glyceraldehyde 3-phosphate + L-Glutamine <=> Pyridoxal phosphate. D-Ribose 5-phosphate + D-Glyceraldehyde 3-phosphate + L-Glutamine <=> Pyridoxal phosphate + L-Glutamate + 3 H2O + Orthophosphate (R10089, EC 4.3.3.6). Catalysed by pyridoxal 5'-phosphate synthase pdxS subunit: pdxS (ACFWT0_05265).
- 2-Oxoglutarate <=> L-Glutamate. 2 L-Glutamate + NADP+ <=> L-Glutamine + 2-Oxoglutarate + NADPH + H+ (R00114, EC 1.4.1.13). Catalysed by glutamate synthase (NADPH) large chain: gltB.
- Pyruvate <=> Acetyl-CoA. Acetyl-CoA + Formate <=> CoA + Pyruvate (R00212, EC 2.3.1.54). Catalysed by formate C-acetyltransferase: pflB (ACFWT0_03490).
- Phosphoenolpyruvate <=> Pyruvate. Nucleoside triphosphate + Pyruvate <=> NDP + Phosphoenolpyruvate (R02320, EC 2.7.1.40). Catalysed by pyruvate kinase: pyk.
- Itaconate <=> Itaconyl-CoA. ATP + Itaconate + CoA <=> ADP + Orthophosphate + Itaconyl-CoA (R02404, EC 6.2.1.5). Catalysed by succinyl-CoA synthetase alpha subunit: sucD; succinyl-CoA synthetase beta subunit: sucC.
- GDP <=> GTP. GTP + Pyruvate <=> GDP + Phosphoenolpyruvate (R00430, EC 2.7.1.40). Catalysed by pyruvate kinase: pyk.
- Guanine <=> GMP. GMP + Diphosphate <=> Guanine + 5-Phospho-alpha-D-ribose 1-diphosphate (R01229, EC 2.4.2.8). Catalysed by hypoxanthine phosphoribosyltransferase: hpt (ACFWT0_00320).
- Xanthine <=> Xanthosine 5'-phosphate. Xanthosine 5'-phosphate + Diphosphate <=> Xanthine + 5-Phospho-alpha-D-ribose 1-diphosphate (R02142, EC 2.4.2.8). Catalysed by hypoxanthine phosphoribosyltransferase: hpt.
- dATP <=> dADP. dATP + Pyruvate <=> dADP + Phosphoenolpyruvate (R01138, EC 2.7.1.40). Catalysed by pyruvate kinase: pyk.
- IMP <=> Hypoxanthine. IMP + Diphosphate <=> Hypoxanthine + 5-Phospho-alpha-D-ribose 1-diphosphate (R01132, EC 2.4.2.8). Catalysed by hypoxanthine phosphoribosyltransferase: hpt.
- 2-Oxobutanoate <=> Propanoyl-CoA. 2-Oxobutanoate + CoA <=> Propanoyl-CoA + Formate (R06987, EC 2.3.1.54). Catalysed by formate C-acetyltransferase: pflB.
- dCTP <=> dUTP. dCTP + H2O <=> dUTP + Ammonia (R02325, EC 3.5.4.13). Catalysed by dCTP deaminase: dcd (ACFWT0_07420).
- dUDP <=> dUMP. ATP + dUMP <=> ADP + dUDP (R02098, EC 2.7.4.9). Catalysed by dTMP kinase: tmk.
- alpha-D-Ribose 1-phosphate <=> D-Ribose 5-phosphate (R01057, EC 5.4.2.2). Catalysed by phosphoglucomutase: pgm.
- dGDP <=> dGTP. dGTP + Pyruvate <=> dGDP + Phosphoenolpyruvate (R01858, EC 2.7.1.40). Catalysed by pyruvate kinase: pyk.
- Maltose <=> D-Glucose. Amylose + n D-Glucose <=> n Maltose (R05196, EC 2.4.1.25). Catalysed by 4-alpha-glucanotransferase: malQ.
- 3,4-Dihydroxymandelaldehyde <=> 3,4-Dihydroxyphenylethyleneglycol. 3,4-Dihydroxyphenylethyleneglycol + NAD+ <=> 3,4-Dihydroxymandelaldehyde + NADH + H+ (R04880, EC 1.1.1.1). Catalysed by acetaldehyde dehydrogenase / alcohol dehydrogenase: adhE.
- Ethanol <=> Acetaldehyde. Ethanol + NAD+ <=> Acetaldehyde + NADH + H+ (R00754, EC 1.1.1.1). Catalysed by acetaldehyde dehydrogenase / alcohol dehydrogenase: adhE.
- Butanal <=> Butanoyl-CoA. Butanal + CoA + NAD+ <=> Butanoyl-CoA + NADH + H+ (R01172, EC 1.2.1.10). Catalysed by acetaldehyde dehydrogenase / alcohol dehydrogenase: adhE.
- Glutaminyl-tRNA <=> L-Glutamyl-tRNA(Gln). Glutaminyl-tRNA + L-Glutamate + Orthophosphate + ADP <=> L-Glutamyl-tRNA(Gln) + L-Glutamine + ATP + H2O (R03905, EC 6.3.5.7). Catalysed by aspartyl-tRNA(Asn)/glutamyl-tRNA(Gln) amidotransferase subunit B: gatB (ACFWT0_08880).
- trans-3-Chloroallyl aldehyde <=> trans-3-Chloro-2-propene-1-ol. trans-3-Chloro-2-propene-1-ol + NAD+ <=> trans-3-Chloroallyl aldehyde + NADH + H+ (R05233, EC 1.1.1.1). Catalysed by acetaldehyde dehydrogenase / alcohol dehydrogenase: adhE.
- cis-3-Chloroallyl aldehyde <=> cis-3-Chloro-2-propene-1-ol. cis-3-Chloro-2-propene-1-ol + NAD+ <=> cis-3-Chloroallyl aldehyde + NADH + H+ (R05234, EC 1.1.1.1). Catalysed by acetaldehyde dehydrogenase / alcohol dehydrogenase: adhE.

Other genes on the map:
- atpA (ACFWT0_09255): F-type H+/Na+-transporting ATPase subunit alpha [K02111; EC 7.1.2.2, 7.2.2.1]
- atpD (ACFWT0_09265): F-type H+/Na+-transporting ATPase subunit beta [K02112; EC 7.1.2.2, 7.2.2.1]

This pathway is Metabolic pathways - Bifidobacterium crudilactis UW_FK_BIF1_1.
KEGG pathway bcru01100
Class: Pathway map

Modules complete in this genome:
- Pentose phosphate pathway, non-oxidative phase, fructose-6P => ribose-5P (M00007)
- UDP-GlcNAc biosynthesis, prokaryotes, Fru-6P => UDP-GlcNAc (M00909)
- UDP-Galf biosynthesis, UDP-Glc => UDP-Galf (M01004)
